Cardiolipin Biosynthesis CL(16:1(9Z)/22:5(4Z,7Z,10Z,13Z,16Z)/22:5(7Z,10Z,13Z,16Z,19Z)/20:4(5Z,8Z,11Z,14Z)) (SMP0027844, PW028721)

Organism: Homo sapiens
Category: Metabolite Pathway / Metabolic

Description:
Cardiolipin (CL) is an important component of the inner mitochondrial membrane where it constitutes about 20% of the total lipid composition. It is essential for the optimal function of numerous enzymes that are involved in mitochondrial energy metabolism. (Wikipedia) Cardiolipin biosynthesis occurs mainly in the mitochondria, but there also exists an alternative synthesis route for CDP-diacylglycerol that takes place in the endoplasmic reticulum. This second route may supplement this pathway. All membrane-localized enzymes are coloured dark green in the image. First, dihydroxyacetone phosphate (or glycerone phosphate) from glycolysis is used by the cytosolic enzyme glycerol-3-phosphate dehydrogenase [NAD(+)] to synthesize sn-glycerol 3-phosphate. Second, the mitochondrial outer membrane enzyme glycerol-3-phosphate acyltransferase esterifies an acyl-group to the sn-1 position of sn-glycerol 3-phosphate to form 1-acyl-sn-glycerol 3-phosphate (lysophosphatidic acid or LPA). Third, the enzyme 1-acyl-sn-glycerol-3-phosphate acyltransferase converts LPA into phosphatidic acid (PA or 1,2-diacyl-sn-glycerol 3-phosphate) by esterifying an acyl-group to the sn-2 position of the glycerol backbone. PA is then transferred to the inner mitochondrial membrane to continue cardiolipin synthesis. Fourth, magnesium-dependent phosphatidate cytidylyltransferase catalyzes the conversion of PA into CDP-diacylglycerol. Fifth, CDP-diacylglycerol--glycerol-3-phosphate 3-phosphatidyltransferase synthesizes phosphatidylglycerophosphate (PGP). Sixth, phosphatidylglycerophosphatase and protein-tyrosine phosphatase dephosphorylates PGP to form phosphatidylglycerol (PG). Last, cardiolipin synthase catalyzes the synthesis of cardiolipin by transferring a phosphatidyl group from a second CDP-diacylglycerol to PG. It requires a divalent metal cation cofactor.

Reactions and transport:
1. NADH + Dihydroxyacetone phosphate + Hydrogen Ion => NAD + Glycerol 3-phosphate; catalysed by Glycerol-3-phosphate dehydrogenase [NAD(+)], cytoplasmic (GPD1)
2. Palmitoleyl-CoA + Glycerol 3-phosphate => Coenzyme A + LPA(16:1(9Z)/0:0); catalysed by Glycerol-3-phosphate acyltransferase 1, mitochondrial (GPAM)
3. Osbondoyl-CoA + LPA(16:1(9Z)/0:0) => PA(16:1(9Z)/22:5(4Z,7Z,10Z,13Z,16Z)) + Coenzyme A; catalysed by 1-acyl-sn-glycerol-3-phosphate acyltransferase epsilon (AGPAT5)
4. PA(16:1(9Z)/22:5(4Z,7Z,10Z,13Z,16Z)) + Cytidine triphosphate => Pyrophosphate + CDP-DG(16:1(9Z)/22:5(4Z,7Z,10Z,13Z,16Z)); catalysed by Phosphatidate cytidylyltransferase 2 (CDS2); EC 2.7.7.41
5. Glycerol 3-phosphate + CDP-DG(16:1(9Z)/22:5(4Z,7Z,10Z,13Z,16Z)) => Cytidine monophosphate + PGP(16:1(9Z)/22:5(4Z,7Z,10Z,13Z,16Z)); catalysed by CDP-diacylglycerol--glycerol-3-phosphate 3-phosphatidyltransferase, mitochondrial (PGS1); EC 2.7.8.5
6. PGP(16:1(9Z)/22:5(4Z,7Z,10Z,13Z,16Z)) + Water => PG(16:1(9Z)/22:5(4Z,7Z,10Z,13Z,16Z)) + Phosphate; catalysed by Phosphatidylglycerophosphatase and protein-tyrosine phosphatase 1 (PTPMT1)
7. CDP-DG(22:5(7Z,10Z,13Z,16Z,19Z)/20:4(5Z,8Z,11Z,14Z)) + PG(16:1(9Z)/22:5(4Z,7Z,10Z,13Z,16Z)) => Cytidine monophosphate + CL(16:1(9Z)/22:5(4Z,7Z,10Z,13Z,16Z)/22:5(7Z,10Z,13Z,16Z,19Z)/20:4(5Z,8Z,11Z,14Z)); catalysed by Cardiolipin synthase (CRLS1)

Linked pathways:
Glycolysis via Dihydroxyacetone phosphate

Proteins:
Phosphatidate cytidylyltransferase 2 (CDS2, O95674); Cardiolipin synthase (CRLS1, Q9UJA2); CDP-diacylglycerol--glycerol-3-phosphate 3-phosphatidyltransferase, mitochondrial (PGS1, Q32NB8); Glycerol-3-phosphate acyltransferase 1, mitochondrial (GPAM, Q9HCL2); Glycerol-3-phosphate dehydrogenase [NAD(+)], cytoplasmic (GPD1, P21695); Phosphatidylglycerophosphatase and protein-tyrosine phosphatase 1 (PTPMT1, Q8WUK0); 1-acyl-sn-glycerol-3-phosphate acyltransferase epsilon (AGPAT5, Q9NUQ2)

Metabolites:
CDP-DG(16:1(9Z)/22:5(4Z,7Z,10Z,13Z,16Z)); CDP-DG(22:5(7Z,10Z,13Z,16Z,19Z)/20:4(5Z,8Z,11Z,14Z)); CL(16:1(9Z)/22:5(4Z,7Z,10Z,13Z,16Z)/22:5(7Z,10Z,13Z,16Z,19Z)/20:4(5Z,8Z,11Z,14Z)); Coenzyme A; Cytidine monophosphate; Cytidine triphosphate; Dihydroxyacetone phosphate; Glycerol 3-phosphate; Hydrogen Ion; LPA(16:1(9Z)/0:0); NAD; NADH; Osbondoyl-CoA; PA(16:1(9Z)/22:5(4Z,7Z,10Z,13Z,16Z)); PG(16:1(9Z)/22:5(4Z,7Z,10Z,13Z,16Z)); PGP(16:1(9Z)/22:5(4Z,7Z,10Z,13Z,16Z)); Palmitoleyl-CoA; Phosphate; Pyrophosphate; Water

References:
PMID 16678169, PMID 21173190, PMID 22409430, PMID 18238778, PMID 16460752, PMID 24549054, PMID 7772607, PMID 14702039, PMID 17974005